Pathway: Metabolic pathways - Corynebacterium glutamicum AR1 (part 3 of 6)
KEGG pathway cgq01100
Organism: Corynebacterium glutamicum AR1 (Prokaryotes > Bacteria > Actinomycetota > Corynebacterium)
Derived from the reference map by orthology, which does not show that the pathway is active here.
Only part of this genome's gene assignments is listed here.

[Leucine biosynthesis, 2-oxoisovalerate => 2-oxoisocaproate (module M00432, complete in this genome)]
Step 2: alpha-Isopropylmalate => (2R,3S)-3-Isopropylmalate. alpha-Isopropylmalate <=> 2-Isopropylmaleate + H2O (R03968, EC 4.2.1.33). Catalysed by 3-isopropylmalate/(R)-2-methylmalate dehydratase large subunit: CGLAR1_06945; 3-isopropylmalate/(R)-2-methylmalate dehydratase small subunit: CGLAR1_06950. Then: (2R,3S)-3-Isopropylmalate <=> 2-Isopropylmaleate + H2O (R04001, EC 4.2.1.33). Catalysed by 3-isopropylmalate/(R)-2-methylmalate dehydratase large subunit: CGLAR1_06945; 3-isopropylmalate/(R)-2-methylmalate dehydratase small subunit: CGLAR1_06950.
Step 3: (2R,3S)-3-Isopropylmalate <=> 4-Methyl-2-oxopentanoate. (2R,3S)-3-Isopropylmalate + NAD+ <=> (2S)-2-Isopropyl-3-oxosuccinate + NADH + H+ (R04426, EC 1.1.1.85). Catalysed by 3-isopropylmalate dehydrogenase: CGLAR1_06775. Then: 4-Methyl-2-oxopentanoate + CO2 <=> (2S)-2-Isopropyl-3-oxosuccinate (R01652). Non-enzymatic.

[dTDP-L-Rha biosynthesis, Glc-1P => dTDP-L-Rha (module M00793, complete in this genome)]
Step 1: D-Glucose 1-phosphate <=> dTDP-glucose. dTTP + D-Glucose 1-phosphate <=> Diphosphate + dTDP-glucose (R02328, EC 2.7.7.24). Catalysed by glucose-1-phosphate thymidylyltransferase: CGLAR1_02040.
Step 2: dTDP-glucose <=> dTDP-4-oxo-6-deoxy-D-glucose. dTDP-glucose <=> dTDP-4-oxo-6-deoxy-D-glucose + H2O (R06513, EC 4.2.1.46). Catalysed by dTDP-glucose 4,6-dehydratase: CGLAR1_02050.
Step 3: dTDP-4-oxo-6-deoxy-D-glucose <=> dTDP-4-dehydro-beta-L-rhamnose (R06514, EC 5.1.3.13). Catalysed by dTDP-4-dehydrorhamnose 3,5-epimerase/reductase: CGLAR1_02045.
Step 4: dTDP-4-dehydro-beta-L-rhamnose <=> dTDP-L-rhamnose. dTDP-L-rhamnose + NADP+ <=> dTDP-4-dehydro-beta-L-rhamnose + NADPH + H+ (R02777, EC 1.1.1.133). Catalysed by dTDP-4-dehydrorhamnose 3,5-epimerase/reductase: CGLAR1_02045.

[Lipoic acid biosynthesis, plants and bacteria, octanoyl-ACP => dihydrolipoyl-E2/H (module M00881, complete in this genome)]
Step 1: Octanoyl-[acp] <=> [Lipoyl-carrier protein E2]-N6-octanoyl-L-lysine. Octanoyl-[acp] + Lipoyl-carrier protein E2 <=> [Lipoyl-carrier protein E2]-N6-octanoyl-L-lysine + Acyl-carrier protein (R12427, EC 2.3.1.181). Catalysed by lipoyl(octanoyl) transferase: CGLAR1_10355.
Step 2: [Lipoyl-carrier protein E2]-N6-octanoyl-L-lysine <=> Enzyme N6-(dihydrolipoyl)lysine. [Lipoyl-carrier protein E2]-N6-octanoyl-L-lysine + [Fe-S] cluster scaffold protein carrying a [4Fe-4S]2+ cluster + 2 S-Adenosyl-L-methionine + 2 Reduced [2Fe-2S] ferredoxin + 8 H+ <=> Enzyme N6-(dihydrolipoyl)lysine + [Fe-S] cluster scaffold protein + 2 Hydrogen sulfide + 4 Fe2+ + 2 L-Methionine + 2 5'-Deoxyadenosine + 2 Oxidized [2Fe-2S] ferredoxin (R12423, EC 2.8.1.8). Catalysed by lipoyl synthase: CGLAR1_10360.
Step 3: From the substrate of step 1: Octanoyl-[acp] <=> [Glycine cleavage system H]-N6-octanoyl-L-lysine. Octanoyl-[acp] + Glycine cleavage system H <=> [Glycine cleavage system H]-N6-octanoyl-L-lysine + Acyl-carrier protein (R12428, EC 2.3.1.181). Catalysed by lipoyl(octanoyl) transferase: CGLAR1_10355.
Step 4: [Glycine cleavage system H]-N6-octanoyl-L-lysine <=> Dihydrolipoylprotein. [Glycine cleavage system H]-N6-octanoyl-L-lysine + [Fe-S] cluster scaffold protein carrying a [4Fe-4S]2+ cluster + 2 S-Adenosyl-L-methionine + 2 Reduced [2Fe-2S] ferredoxin + 8 H+ <=> Dihydrolipoylprotein + [Fe-S] cluster scaffold protein + 2 Hydrogen sulfide + 4 Fe2+ + 2 L-Methionine + 2 5'-Deoxyadenosine + 2 Oxidized [2Fe-2S] ferredoxin (R12424, EC 2.8.1.8). Catalysed by lipoyl synthase: CGLAR1_10360.

[Thiamine salvage pathway, HMP/HET => TMP (module M00899, complete in this genome)]
Step 1: 5-(2-Hydroxyethyl)-4-methylthiazole <=> 4-Methyl-5-(2-phosphooxyethyl)thiazole. ATP + 5-(2-Hydroxyethyl)-4-methylthiazole <=> ADP + 4-Methyl-5-(2-phosphooxyethyl)thiazole (R04448, EC 2.7.1.50). Catalysed by hydroxyethylthiazole kinase: CGLAR1_07720.
Step 2: New starting compound: 4-Amino-5-hydroxymethyl-2-methylpyrimidine <=> 4-Amino-2-methyl-5-(phosphooxymethyl)pyrimidine. ATP + 4-Amino-5-hydroxymethyl-2-methylpyrimidine <=> ADP + 4-Amino-2-methyl-5-(phosphooxymethyl)pyrimidine (R03471, EC 2.7.1.49). Catalysed by hydroxymethylpyrimidine/phosphomethylpyrimidine kinase: CGLAR1_07715.
Step 3: 4-Amino-2-methyl-5-(phosphooxymethyl)pyrimidine <=> 4-Amino-5-hydroxymethyl-2-methylpyrimidine diphosphate. ATP + 4-Amino-2-methyl-5-(phosphooxymethyl)pyrimidine <=> ADP + 4-Amino-5-hydroxymethyl-2-methylpyrimidine diphosphate (R04509, EC 2.7.4.7). Catalysed by hydroxymethylpyrimidine/phosphomethylpyrimidine kinase: CGLAR1_07715.
Step 4: 4-Amino-5-hydroxymethyl-2-methylpyrimidine diphosphate + 4-Methyl-5-(2-phosphooxyethyl)thiazole <=> Thiamin monophosphate. 4-Amino-5-hydroxymethyl-2-methylpyrimidine diphosphate + 4-Methyl-5-(2-phosphooxyethyl)thiazole <=> Diphosphate + Thiamin monophosphate (R03223, EC 2.5.1.3). Catalysed by thiamine-phosphate pyrophosphorylase: CGLAR1_09470.

[Serine biosynthesis, glycerate-3P => serine (module M00020, complete in this genome)]
Step 1: 3-Phospho-D-glycerate <=> 3-Phosphonooxypyruvate. 3-Phospho-D-glycerate + NAD+ <=> 3-Phosphonooxypyruvate + NADH + H+ (R01513, EC 1.1.1.95). Catalysed by D-3-phosphoglycerate dehydrogenase / 2-oxoglutarate reductase: CGLAR1_06765.
Step 2: 3-Phosphonooxypyruvate <=> O-Phospho-L-serine. O-Phospho-L-serine + 2-Oxoglutarate <=> 3-Phosphonooxypyruvate + L-Glutamate (R04173, EC 2.6.1.52). Catalysed by phosphoserine aminotransferase: CGLAR1_04555.
Step 3: O-Phospho-L-serine <=> L-Serine. O-Phospho-L-serine + H2O <=> L-Serine + Orthophosphate (R00582, EC 3.1.3.3). Catalysed by phosphoserine phosphatase: CGLAR1_11975.

[C10-C20 isoprenoid biosynthesis, bacteria (module M00364, complete in this genome)]
Step 1: Dimethylallyl diphosphate + Isopentenyl diphosphate <=> Geranyl diphosphate. Dimethylallyl diphosphate + Isopentenyl diphosphate <=> Diphosphate + Geranyl diphosphate (R01658, EC 2.5.1.1). Catalysed by geranylgeranyl diphosphate synthase, type I: CGLAR1_10170; geranylgeranyl diphosphate synthase, type II: CGLAR1_03590.
Step 2: Geranyl diphosphate + Isopentenyl diphosphate <=> trans,trans-Farnesyl diphosphate. Geranyl diphosphate + Isopentenyl diphosphate <=> Diphosphate + trans,trans-Farnesyl diphosphate (R02003, EC 2.5.1.10). Catalysed by geranylgeranyl diphosphate synthase, type I: CGLAR1_10170; geranylgeranyl diphosphate synthase, type II: CGLAR1_03590.
Step 3: trans,trans-Farnesyl diphosphate + Isopentenyl diphosphate <=> Geranylgeranyl diphosphate. trans,trans-Farnesyl diphosphate + Isopentenyl diphosphate <=> Diphosphate + Geranylgeranyl diphosphate (R02061, EC 2.5.1.29). Catalysed by geranylgeranyl diphosphate synthase, type I: CGLAR1_10170; geranylgeranyl diphosphate synthase, type II: CGLAR1_03590.

[Proline biosynthesis, glutamate => proline (module M00015, complete in this genome)]
Step 1: L-Glutamate <=> L-Glutamyl 5-phosphate. ATP + L-Glutamate <=> ADP + L-Glutamyl 5-phosphate (R00239, EC 2.7.2.11). Catalysed by glutamate 5-kinase: CGLAR1_11135.
Step 2: L-Glutamyl 5-phosphate <=> L-Glutamate 5-semialdehyde. L-Glutamate 5-semialdehyde + Orthophosphate + NADP+ <=> L-Glutamyl 5-phosphate + NADPH + H+ (R03313, EC 1.2.1.41). Catalysed by glutamate-5-semialdehyde dehydrogenase: CGLAR1_11125.
Step 3: L-Glutamate 5-semialdehyde <=> (S)-1-Pyrroline-5-carboxylate. L-Glutamate 5-semialdehyde <=> (S)-1-Pyrroline-5-carboxylate + H2O (R03314). Non-enzymatic.
Step 4: (S)-1-Pyrroline-5-carboxylate <=> L-Proline. L-Proline + NADP+ <=> (S)-1-Pyrroline-5-carboxylate + NADPH + H+ (R01251, EC 1.5.1.2). Catalysed by pyrroline-5-carboxylate reductase: CGLAR1_02470.

[Propanoyl-CoA metabolism, propanoyl-CoA => succinyl-CoA (module M00741, complete in this genome)]
Step 1: Propanoyl-CoA <=> (S)-Methylmalonyl-CoA. ATP + Propanoyl-CoA + HCO3- <=> ADP + Orthophosphate + (S)-Methylmalonyl-CoA (R01859, EC 6.4.1.3). Catalysed by acetyl-CoA/propionyl-CoA/long-chain acyl-CoA carboxylase, biotin carboxylase, biotin carboxyl carrier protein: CGLAR1_03950; propionyl-CoA/long-chain acyl-CoA carboxylase carboxyl transferase subunit: CGLAR1_03985, CGLAR1_03990; acyl-CoA carboxylase epsilon subunit: CGLAR1_03980.
Step 2: (S)-Methylmalonyl-CoA <=> (R)-Methylmalonyl-CoA. (R)-Methylmalonyl-CoA <=> (S)-Methylmalonyl-CoA (R02765, EC 5.1.99.1). Catalysed by methylmalonyl-CoA/ethylmalonyl-CoA epimerase: CGLAR1_06450.
Step 3: (R)-Methylmalonyl-CoA <=> Succinyl-CoA (R00833, EC 5.4.99.2). Catalysed by methylmalonyl-CoA mutase: CGLAR1_08050, CGLAR1_08055.

[Arginine biosynthesis, ornithine => arginine (module M00844, complete in this genome)]
Step 1: Carbamoyl phosphate + L-Ornithine <=> L-Citrulline. Carbamoyl phosphate + L-Ornithine <=> Orthophosphate + L-Citrulline (R01398, EC 2.1.3.3). Catalysed by ornithine carbamoyltransferase: CGLAR1_07380.
Step 2: L-Citrulline + L-Aspartate <=> N-(L-Arginino)succinate. ATP + L-Citrulline + L-Aspartate <=> AMP + Diphosphate + N-(L-Arginino)succinate (R01954, EC 6.3.4.5). Catalysed by argininosuccinate synthase: CGLAR1_07390.
Step 3: N-(L-Arginino)succinate <=> L-Arginine + Fumarate. N-(L-Arginino)succinate <=> Fumarate + L-Arginine (R01086, EC 4.3.2.1). Catalysed by argininosuccinate lyase: CGLAR1_07395.

[GDP-Man biosynthesis, Fru-6P => GDP-Man (module M01000, complete in this genome)]
Step 1: D-Fructose 6-phosphate <=> D-Mannose 6-phosphate. D-Mannose 6-phosphate <=> D-Fructose 6-phosphate (R00772, EC 5.3.1.8). Catalysed by mannose-6-phosphate isomerase: CGLAR1_04175.
Step 2: D-Mannose 6-phosphate <=> D-Mannose 1-phosphate (R01818, EC 5.4.2.8). Catalysed by phosphomannomutase: CGLAR1_03880, manB (CGLAR1_04165).
Step 3: D-Mannose 1-phosphate <=> GDP-mannose. GTP + D-Mannose 1-phosphate <=> Diphosphate + GDP-mannose (R00885, EC 2.7.7.13). Catalysed by mannose-1-phosphate guanylyltransferase: CGLAR1_04145.

[Cysteine biosynthesis, serine => cysteine (module M00021, complete in this genome)]
Step 1: L-Serine <=> O-Acetyl-L-serine. L-Serine + Acetyl-CoA <=> O-Acetyl-L-serine + CoA (R00586, EC 2.3.1.30). Catalysed by serine O-acetyltransferase: CGLAR1_02190, CGLAR1_12165.
Step 2: O-Acetyl-L-serine + Hydrogen sulfide <=> L-Cysteine. O-Acetyl-L-serine + Hydrogen sulfide <=> L-Cysteine + Acetate (R00897, EC 2.5.1.47). Catalysed by cysteine synthase: CGLAR1_12160.

[Phosphate acetyltransferase-acetate kinase pathway, acetyl-CoA => acetate (module M00579, complete in this genome)]
Step 1: Acetyl-CoA <=> Acetyl phosphate. Acetyl-CoA + Orthophosphate <=> CoA + Acetyl phosphate (R00230, EC 2.3.1.8). Catalysed by phosphate acetyltransferase: CGLAR1_13230.
Step 2: Acetyl phosphate <=> Acetate. ATP + Acetate <=> ADP + Acetyl phosphate (R00315, EC 2.7.2.1). Catalysed by acetate kinase: CGLAR1_13225.

[Proline degradation, proline => glutamate (module M00970, complete in this genome)]
Step 1: L-Proline <=> (S)-1-Pyrroline-5-carboxylate. L-Proline + Quinone <=> (S)-1-Pyrroline-5-carboxylate + Hydroquinone (R01253, EC 1.5.5.2). Catalysed by RHH-type transcriptional regulator, proline utilization regulon repressor / proline dehydrogenase / delta 1-pyrroline-5-carboxylate dehydrogenase: CGLAR1_00790.
Step 2: (S)-1-Pyrroline-5-carboxylate <=> L-Glutamate 5-semialdehyde. L-Glutamate 5-semialdehyde <=> (S)-1-Pyrroline-5-carboxylate + H2O (R03314). Non-enzymatic.
Step 3: L-Glutamate 5-semialdehyde <=> L-Glutamate. L-Glutamate 5-semialdehyde + NADP+ + H2O <=> L-Glutamate + NADPH + H+ (R13148, EC 1.2.1.88). Catalysed by RHH-type transcriptional regulator, proline utilization regulon repressor / proline dehydrogenase / delta 1-pyrroline-5-carboxylate dehydrogenase: CGLAR1_00790.

[UDP-Galf biosynthesis, UDP-Glc => UDP-Galf (module M01004, complete in this genome)]
Step 1: UDP-glucose <=> UDP-alpha-D-galactose (R00291, EC 5.1.3.2). Catalysed by UDP-glucose 4-epimerase: CGLAR1_01995, CGLAR1_08900.
Step 2: UDP-alpha-D-galactose <=> UDP-alpha-D-galactofuranose (R00505, EC 5.4.99.9). Catalysed by UDP-galactopyranose mutase: CGLAR1_13885.

[Reductive citrate cycle (Arnon-Buchanan cycle) (module M00173, partly present)]
Step 1: Acetyl-CoA <=> Pyruvate. Reaction R01196 or R10866.
Step 2: Pyruvate <=> Phosphoenolpyruvate. ATP + Pyruvate + H2O <=> AMP + Phosphoenolpyruvate + Orthophosphate (R00199, EC 2.7.9.2). Catalysed by pyruvate, water dikinase: CGLAR1_03235, CGLAR1_03240.
Step 3: Phosphoenolpyruvate <=> Oxaloacetate. Orthophosphate + Oxaloacetate <=> H2O + Phosphoenolpyruvate + CO2 (R00345, EC 4.1.1.31). Catalysed by phosphoenolpyruvate carboxylase: CGLAR1_08295.
  Alternative to steps 2-3: Pyruvate <=> Oxaloacetate. ATP + Pyruvate + HCO3- <=> ADP + Orthophosphate + Oxaloacetate (R00344, EC 6.4.1.1). Catalysed by pyruvate carboxylase: CGLAR1_03895.
Step 4: Oxaloacetate <=> (S)-Malate. Reaction R00342 (CGLAR1_11245), as in step 10 of module M00009.
Step 5: (S)-Malate <=> Fumarate. Reaction R01082 (aspA), as in step 9 of module M00009.
Step 6: Fumarate <=> Succinate. Reaction R02164 (sdhA, CGLAR1_02260, CGLAR1_02250), as in step 8 of module M00009.
Step 7: Succinate <=> Succinyl-CoA. Reaction R00405 (CGLAR1_12185, CGLAR1_12190), as in step 7 of module M00009.
Step 8: Succinyl-CoA <=> 2-Oxoglutarate. Reaction R01197.
Step 9: 2-Oxoglutarate <=> Isocitrate. Reaction R00267 (CGLAR1_03770), as in step 3 of module M00009.
Step 10: Isocitrate <=> cis-Aconitate. Reaction R01900 (acnA), as in step 2 of module M00009.
Step 11: cis-Aconitate <=> Citrate. Reaction R01325 (acnA), as in step 2 of module M00009.
Step 12: Citrate <=> (3S)-Citryl-CoA. Reaction R01322.
Step 13: (3S)-Citryl-CoA <=> Oxaloacetate + Acetyl-CoA. Reaction R00354.

[Heme biosynthesis, plants and bacteria, glutamate => heme (module M00121, partly present)]
Step 1: L-Glutamate <=> L-Glutamyl-tRNA(Glu). tRNA(Glu) + L-Glutamate + ATP <=> L-Glutamyl-tRNA(Glu) + Diphosphate + AMP (R05578, EC 6.1.1.17). Catalysed by glutamyl-tRNA synthetase: CGLAR1_01480, CGLAR1_06810.
Step 2: L-Glutamyl-tRNA(Glu) <=> (S)-4-Amino-5-oxopentanoate. Reaction R04109 (CGLAR1_02500), as in step 1 of module M00926.
Step 3: (S)-4-Amino-5-oxopentanoate <=> 5-Aminolevulinate. Reaction R02272 (CGLAR1_02600), as in step 2 of module M00926.
Step 4: 5-Aminolevulinate <=> Porphobilinogen. Reaction R00036 (CGLAR1_02570), as in step 3 of module M00926.
Step 5: Porphobilinogen <=> Hydroxymethylbilane. Reaction R00084 (CGLAR1_02505), as in step 4 of module M00926.
Step 6: Hydroxymethylbilane <=> Uroporphyrinogen III. Reaction R03165 (CGLAR1_02560), as in step 5 of module M00926.
Step 7: Uroporphyrinogen III <=> Coproporphyrinogen III. Reaction R03197 (CGLAR1_02590), as in step 6 of module M00926.
Step 8: Coproporphyrinogen III <=> Protoporphyrinogen IX. Reaction R03220 or R06895.
Step 9: Protoporphyrinogen IX <=> Protoporphyrin. Protoporphyrinogen IX + 3 Oxygen <=> Protoporphyrin + 3 Hydrogen peroxide (R03222, EC 1.3.3.4). Catalysed by protoporphyrinogen/coproporphyrinogen III oxidase: CGLAR1_02595.
Step 10: Protoporphyrin <=> Heme. Protoporphyrin + Fe2+ <=> Heme + 2 H+ (R00310, EC 4.98.1.1). Catalysed by protoporphyrin/coproporphyrin ferrochelatase: CGLAR1_08090.

[Riboflavin biosynthesis, plants and bacteria, GTP => riboflavin/FMN/FAD (module M00125, partly present)]
Step 1: GTP <=> 2,5-Diamino-6-(5-phospho-D-ribosylamino)pyrimidin-4(3H)-one. GTP + 4 H2O <=> Formate + 2,5-Diamino-6-(5-phospho-D-ribosylamino)pyrimidin-4(3H)-one + 2 Orthophosphate (R00425, EC 3.5.4.25). Catalysed by 3,4-dihydroxy 2-butanone 4-phosphate synthase / GTP cyclohydrolase II: CGLAR1_08345.
Step 2: 2,5-Diamino-6-(5-phospho-D-ribosylamino)pyrimidin-4(3H)-one <=> 5-Amino-6-(5'-phosphoribosylamino)uracil. 2,5-Diamino-6-(5-phospho-D-ribosylamino)pyrimidin-4(3H)-one + H2O <=> 5-Amino-6-(5'-phosphoribosylamino)uracil + Ammonia (R03459, EC 3.5.4.26). Catalysed by diaminohydroxyphosphoribosylaminopyrimidine deaminase / 5-amino-6-(5-phosphoribosylamino)uracil reductase: CGLAR1_08355.
Step 3: 5-Amino-6-(5'-phosphoribosylamino)uracil <=> 5-Amino-6-(5'-phospho-D-ribitylamino)uracil. 5-Amino-6-(5'-phospho-D-ribitylamino)uracil + NADP+ <=> 5-Amino-6-(5'-phosphoribosylamino)uracil + NADPH + H+ (R03458, EC 1.1.1.193). Catalysed by diaminohydroxyphosphoribosylaminopyrimidine deaminase / 5-amino-6-(5-phosphoribosylamino)uracil reductase: CGLAR1_08355.
Step 4: 5-Amino-6-(5'-phospho-D-ribitylamino)uracil <=> 5-Amino-6-(1-D-ribitylamino)uracil. Reaction R07280.
Step 5: New starting compound: D-Ribulose 5-phosphate <=> L-3,4-Dihydroxybutan-2-one 4-phosphate. D-Ribulose 5-phosphate <=> L-3,4-Dihydroxybutan-2-one 4-phosphate + Formate (R07281, EC 4.1.99.12). Catalysed by 3,4-dihydroxy 2-butanone 4-phosphate synthase / GTP cyclohydrolase II: CGLAR1_08345.
Step 6: 5-Amino-6-(1-D-ribitylamino)uracil + L-3,4-Dihydroxybutan-2-one 4-phosphate <=> 6,7-Dimethyl-8-(D-ribityl)lumazine. 5-Amino-6-(1-D-ribitylamino)uracil + L-3,4-Dihydroxybutan-2-one 4-phosphate <=> 6,7-Dimethyl-8-(D-ribityl)lumazine + 2 H2O + Orthophosphate (R04457, EC 2.5.1.78). Catalysed by 6,7-dimethyl-8-ribityllumazine synthase: CGLAR1_08340.
Step 7: 6,7-Dimethyl-8-(D-ribityl)lumazine <=> Riboflavin. 2 6,7-Dimethyl-8-(D-ribityl)lumazine <=> Riboflavin + 5-Amino-6-(1-D-ribitylamino)uracil (R00066, EC 2.5.1.9). Catalysed by riboflavin synthase: CGLAR1_08350.
Step 8: Riboflavin <=> FMN. ATP + Riboflavin <=> ADP + FMN (R00549, EC 2.7.1.26). Catalysed by riboflavin kinase / FMN adenylyltransferase: CGLAR1_09180.
Step 9: FMN <=> FAD. ATP + FMN <=> Diphosphate + FAD (R00161, EC 2.7.7.2). Catalysed by riboflavin kinase / FMN adenylyltransferase: CGLAR1_09180.

[Menaquinone biosynthesis, chorismate (+ polyprenyl-PP) => menaquinol (module M00116, partly present)]
Step 1: Chorismate <=> Isochorismate (R01717, EC 5.4.4.2). Catalysed by isochorismate synthase: CGLAR1_06805.
Step 2: Isochorismate <=> 2-Succinyl-5-enolpyruvyl-6-hydroxy-3-cyclohexene-1-carboxylate. Isochorismate + 2-Oxoglutarate <=> 2-Succinyl-5-enolpyruvyl-6-hydroxy-3-cyclohexene-1-carboxylate + CO2 (R08165, EC 2.2.1.9). Catalysed by 2-succinyl-5-enolpyruvyl-6-hydroxy-3-cyclohexene-1-carboxylate synthase: CGLAR1_02745.
Step 3: 2-Succinyl-5-enolpyruvyl-6-hydroxy-3-cyclohexene-1-carboxylate <=> (1R,6R)-6-Hydroxy-2-succinylcyclohexa-2,4-diene-1-carboxylate. Reaction R08166.
Step 4: (1R,6R)-6-Hydroxy-2-succinylcyclohexa-2,4-diene-1-carboxylate <=> 2-Succinylbenzoate. 2-Succinylbenzoate + H2O <=> (1R,6R)-6-Hydroxy-2-succinylcyclohexa-2,4-diene-1-carboxylate (R04031, EC 4.2.1.113). Catalysed by o-succinylbenzoate synthase: CGLAR1_02740.
Step 5: 2-Succinylbenzoate <=> 2-Succinylbenzoyl-CoA. ATP + 2-Succinylbenzoate + CoA <=> AMP + Diphosphate + 2-Succinylbenzoyl-CoA (R04030, EC 6.2.1.26). Catalysed by o-succinylbenzoate---CoA ligase: CGLAR1_02665.
Step 6: 2-Succinylbenzoyl-CoA <=> 1,4-Dihydroxy-2-naphthoyl-CoA. 2-Succinylbenzoyl-CoA <=> 1,4-Dihydroxy-2-naphthoyl-CoA + H2O (R07263, EC 4.1.3.36). Catalysed by naphthoate synthase: CGLAR1_02725.
Step 7: 1,4-Dihydroxy-2-naphthoyl-CoA <=> 1,4-Dihydroxy-2-naphthoate. Reaction R07262.
Step 8: 1,4-Dihydroxy-2-naphthoate + all-trans-Polyprenyl diphosphate <=> Demethylmenaquinol. all-trans-Polyprenyl diphosphate + 1,4-Dihydroxy-2-naphthoate <=> Demethylmenaquinol + Diphosphate + CO2 (R10757, EC 2.5.1.74). Catalysed by 1,4-dihydroxy-2-naphthoate polyprenyltransferase: CGLAR1_02655.
Step 9: Demethylmenaquinol <=> Menaquinol. Demethylmenaquinol + S-Adenosyl-L-methionine <=> Menaquinol + S-Adenosyl-L-homocysteine (R09736, EC 2.1.1.163). Catalysed by demethylmenaquinone methyltransferase / 2-methoxy-6-polyprenyl-1,4-benzoquinol methylase: CGLAR1_02765.

[Cobalamin biosynthesis, cobyrinate a,c-diamide => cobalamin (module M00122, partly present)]
Step 1: Cob(II)yrinate a,c diamide <=> Adenosyl cobyrinate a,c diamide. 2 ATP + 2 Cob(II)yrinate a,c diamide + [Reduced NADPH---hemoprotein reductase] <=> 2 Triphosphate + 2 Adenosyl cobyrinate a,c diamide + [Oxidized NADPH---hemoprotein reductase] (R12184, EC 2.5.1.17). Catalysed by cob(I)alamin adenosyltransferase: CGLAR1_12150.
Step 2: Adenosyl cobyrinate a,c diamide <=> Adenosyl cobyrinate hexaamide. Reaction R05225.
Step 3: Adenosyl cobyrinate hexaamide <=> Adenosyl cobinamide. Reaction R07302.
Step 4: Adenosyl cobinamide <=> Adenosyl cobinamide phosphate. Adenosyl cobinamide + ATP <=> Adenosyl cobinamide phosphate + ADP (R05221, EC 2.7.1.156). Catalysed by adenosylcobinamide kinase / adenosylcobinamide-phosphate guanylyltransferase: CGLAR1_10305. Alternatively: Adenosyl cobinamide + GTP <=> Adenosyl cobinamide phosphate + GDP (R06558, EC 2.7.1.156). Catalysed by adenosylcobinamide kinase / adenosylcobinamide-phosphate guanylyltransferase: CGLAR1_10305.
Step 5: Adenosyl cobinamide phosphate <=> Adenosine-GDP-cobinamide. Adenosyl cobinamide phosphate + GTP <=> Adenosine-GDP-cobinamide + Diphosphate (R05222, EC 2.7.7.62). Catalysed by adenosylcobinamide kinase / adenosylcobinamide-phosphate guanylyltransferase: CGLAR1_10305.
Step 6: New starting compound: Dimethylbenzimidazole <=> N1-(5-Phospho-alpha-D-ribosyl)-5,6-dimethylbenzimidazole. Nicotinate D-ribonucleotide + Dimethylbenzimidazole <=> Nicotinate + N1-(5-Phospho-alpha-D-ribosyl)-5,6-dimethylbenzimidazole + H+ (R04148, EC 2.4.2.21). Catalysed by nicotinate-nucleotide--dimethylbenzimidazole phosphoribosyltransferase: CGLAR1_10310.
Step 7: N1-(5-Phospho-alpha-D-ribosyl)-5,6-dimethylbenzimidazole <=> alpha-Ribazole. N1-(5-Phospho-alpha-D-ribosyl)-5,6-dimethylbenzimidazole + H2O <=> alpha-Ribazole + Orthophosphate (R04594, EC 3.1.3.73). Catalysed by ribonuclease H / adenosylcobalamin/alpha-ribazole phosphatase: CGLAR1_10515.
Step 8: Adenosine-GDP-cobinamide + alpha-Ribazole <=> Cobamide coenzyme. Cobamide coenzyme + GMP <=> Adenosine-GDP-cobinamide + alpha-Ribazole (R05223, EC 2.7.8.26). Catalysed by adenosylcobinamide-GDP ribazoletransferase: CGLAR1_10315.

[De novo pyrimidine biosynthesis, glutamine (+ PRPP) => UMP (module M00051, partly present)]
Step 1: L-Glutamine <=> Carbamoyl phosphate. 2 ATP + L-Glutamine + HCO3- + H2O <=> 2 ADP + Orthophosphate + L-Glutamate + Carbamoyl phosphate (R00575, EC 6.3.5.5). Catalysed by carbamoyl-phosphate synthase large subunit: carB (CGLAR1_08415); carbamoyl-phosphate synthase small subunit: CGLAR1_08420.
Step 2: Carbamoyl phosphate <=> N-Carbamoyl-L-aspartate. Carbamoyl phosphate + L-Aspartate <=> Orthophosphate + N-Carbamoyl-L-aspartate (R01397, EC 2.1.3.2). Catalysed by aspartate carbamoyltransferase catalytic subunit: CGLAR1_08430.
Step 3: N-Carbamoyl-L-aspartate <=> (S)-Dihydroorotate. (S)-Dihydroorotate + H2O <=> N-Carbamoyl-L-aspartate (R01993, EC 3.5.2.3). Catalysed by dihydroorotase: pyrC (CGLAR1_08425).
Step 4: (S)-Dihydroorotate <=> Orotate. (S)-Dihydroorotate + Quinone <=> Orotate + Hydroquinone (R01868, EC 1.3.5.2). Catalysed by dihydroorotate dehydrogenase: CGLAR1_07995.
Step 5: Orotate + 5-Phospho-alpha-D-ribose 1-diphosphate <=> Orotidine 5'-phosphate. Orotidine 5'-phosphate + Diphosphate <=> Orotate + 5-Phospho-alpha-D-ribose 1-diphosphate (R01870, EC 2.4.2.10). Catalysed by orotate phosphoribosyltransferase: CGLAR1_13300.
Step 6: Orotidine 5'-phosphate <=> UMP. Orotidine 5'-phosphate <=> UMP + CO2 (R00965, EC 4.1.1.23). Catalysed by orotidine-5'-phosphate decarboxylase: CGLAR1_08410.

[Thiamine biosynthesis, prokaryotes, AIR (+ DXP/glycine) => TMP/TPP (module M00895, partly present)]
Step 1: Sulfur-carrier protein <=> Adenylyl-[sulfur-carrier protein]. Reaction R07459.
Step 2: Adenylyl-[sulfur-carrier protein] <=> Thiocarboxy-[sulfur-carrier protein]. Reaction R07461.
Step 3: New starting compound: Glycine <=> Iminoglycine. Glycine + Oxygen <=> Iminoglycine + Hydrogen peroxide (R07463, EC 1.4.3.19). Catalysed by glycine oxidase: CGLAR1_09475.
Step 4: 1-Deoxy-D-xylulose 5-phosphate + Iminoglycine + Thiocarboxy-[sulfur-carrier protein] <=> 2-[(2R,5Z)-2-Carboxy-4-methylthiazol-5(2H)-ylidene]ethyl phosphate. 1-Deoxy-D-xylulose 5-phosphate + Iminoglycine + Thiocarboxy-[sulfur-carrier protein] <=> 2-[(2R,5Z)-2-Carboxy-4-methylthiazol-5(2H)-ylidene]ethyl phosphate + Sulfur-carrier protein + 2 H2O (R10247, EC 2.8.1.10). Catalysed by thiazole synthase: CGLAR1_09485.
Step 5: 2-[(2R,5Z)-2-Carboxy-4-methylthiazol-5(2H)-ylidene]ethyl phosphate <=> 2-(2-Carboxy-4-methylthiazol-5-yl)ethyl phosphate. Reaction R09977.
Step 6: New starting compound: Aminoimidazole ribotide <=> 4-Amino-2-methyl-5-(phosphooxymethyl)pyrimidine. Aminoimidazole ribotide + S-Adenosyl-L-methionine <=> 4-Amino-2-methyl-5-(phosphooxymethyl)pyrimidine + 5'-Deoxyadenosine + L-Methionine + Formate + CO (R03472, EC 4.1.99.17). Catalysed by phosphomethylpyrimidine synthase: CGLAR1_06875.
Step 7: 4-Amino-2-methyl-5-(phosphooxymethyl)pyrimidine <=> 4-Amino-5-hydroxymethyl-2-methylpyrimidine diphosphate. Reaction R04509 (CGLAR1_07715), as in step 3 of module M00899.
Step 8: 4-Amino-5-hydroxymethyl-2-methylpyrimidine diphosphate + 2-(2-Carboxy-4-methylthiazol-5-yl)ethyl phosphate <=> Thiamin monophosphate. 4-Amino-5-hydroxymethyl-2-methylpyrimidine diphosphate + 2-(2-Carboxy-4-methylthiazol-5-yl)ethyl phosphate <=> Thiamin monophosphate + Diphosphate + CO2 (R10712, EC 2.5.1.3). Catalysed by thiamine-phosphate pyrophosphorylase: CGLAR1_09470.
Step 9: Thiamin monophosphate <=> Thiamin diphosphate. ATP + Thiamin monophosphate <=> ADP + Thiamin diphosphate (R00617, EC 2.7.4.16). Catalysed by thiamine-monophosphate kinase: CGLAR1_06990.

[Trehalose biosynthesis, D-glucose-1P => trehalose (module M00565, partly present)]
Step 1: D-Glucose 1-phosphate <=> ADP-glucose. ATP + D-Glucose 1-phosphate <=> Diphosphate + ADP-glucose (R00948, EC 2.7.7.27). Catalysed by glucose-1-phosphate adenylyltransferase: CGLAR1_05955.
Step 2: ADP-glucose <=> Amylose. Reaction R02421.
Step 3: Amylose <=> Starch (R02110, EC 2.4.1.18). Catalysed by 1,4-alpha-glucan branching enzyme: CGLAR1_06485.
Step 4: Starch <=> Maltodextrin. Starch + n H2O <=> (n+1) Maltodextrin (R11261, EC 3.2.1.68). Catalysed by isoamylase: CGLAR1_09855.
Step 5: Maltodextrin <=> 1-alpha-D-[(1->4)-alpha-D-Glucosyl](n-1)-alpha-D-glucopyranoside (R01824, EC 5.4.99.15). Catalysed by (1->4)-alpha-D-glucan 1-alpha-D-glucosylmutase: CGLAR1_09910.
Step 6: 1-alpha-D-[(1->4)-alpha-D-Glucosyl](n-1)-alpha-D-glucopyranoside <=> alpha,alpha-Trehalose. 1-alpha-D-[(1->4)-alpha-D-Glucosyl](n-1)-alpha-D-glucopyranoside + H2O <=> alpha,alpha-Trehalose + Maltodextrin (R11256, EC 3.2.1.141). Catalysed by maltooligosyltrehalose trehalohydrolase: CGLAR1_09955.

[NAD biosynthesis, aspartate => quinolinate => NAD (module M00115, partly present)]
Step 1: L-Aspartate <=> Iminoaspartate. Reaction R00481 or R07410 or R07407.
Step 2: Iminoaspartate <=> Quinolinate. Quinolinate + 2 H2O + Orthophosphate <=> Iminoaspartate + Glycerone phosphate (R04292, EC 2.5.1.72). Catalysed by quinolinate synthase: CGLAR1_05710.
Step 3: Quinolinate <=> Nicotinate D-ribonucleotide. Nicotinate D-ribonucleotide + Diphosphate + CO2 <=> Quinolinate + 5-Phospho-alpha-D-ribose 1-diphosphate (R03348, EC 2.4.2.19). Catalysed by nicotinate-nucleotide pyrophosphorylase (carboxylating): CGLAR1_05705.
Step 4: Nicotinate D-ribonucleotide <=> Deamino-NAD+. ATP + Nicotinate D-ribonucleotide <=> Diphosphate + Deamino-NAD+ (R03005, EC 2.7.7.18). Catalysed by nicotinate-nucleotide adenylyltransferase: CGLAR1_11115.
Step 5: Deamino-NAD+ <=> NAD+. ATP + Deamino-NAD+ + Ammonia <=> AMP + Diphosphate + NAD+ (R00189, EC 6.3.1.5). Catalysed by NAD+ synthase: CGLAR1_12030.

[Fatty acid biosynthesis, initiation (module M00082, partly present)]
Step 1: Acetyl-CoA <=> Malonyl-CoA. ATP + Acetyl-CoA + HCO3- <=> ADP + Orthophosphate + Malonyl-CoA (R00742, EC 6.4.1.2). Catalysed by acetyl-CoA/propionyl-CoA/long-chain acyl-CoA carboxylase, biotin carboxylase, biotin carboxyl carrier protein: CGLAR1_03950.
Step 2: Malonyl-CoA <=> Malonyl-[acyl-carrier protein]. Malonyl-CoA + Acyl-carrier protein <=> CoA + Malonyl-[acyl-carrier protein] (R01626, EC 2.3.1.-). Catalysed by fatty acid synthase, bacteria type: CGLAR1_04595.
Step 3: From the substrate of step 1: Acetyl-CoA <=> Acetyl-[acyl-carrier protein]. Acetyl-CoA + Acyl-carrier protein <=> CoA + Acetyl-[acyl-carrier protein] (R01624, EC 2.3.1.-). Catalysed by fatty acid synthase, bacteria type: CGLAR1_04595.
Step 4: Acetyl-[acyl-carrier protein] + Malonyl-[acyl-carrier protein] <=> Acetoacetyl-[acp]. Reaction R04355 (CGLAR1_04595), as in step 1 of module M00083.

[Molybdenum cofactor biosynthesis, GTP => molybdenum cofactor (module M00880, partly present)]
Step 1: GTP <=> (8S)-3',8-Cyclo-7,8-dihydroguanosine 5'-triphosphate. GTP + S-Adenosyl-L-methionine + Reduced acceptor <=> (8S)-3',8-Cyclo-7,8-dihydroguanosine 5'-triphosphate + 5'-Deoxyadenosine + L-Methionine + Acceptor (R09394, EC 4.1.99.22). Catalysed by GTP 3',8-cyclase: CGLAR1_06360.
Step 2: (8S)-3',8-Cyclo-7,8-dihydroguanosine 5'-triphosphate <=> Precursor Z. (8S)-3',8-Cyclo-7,8-dihydroguanosine 5'-triphosphate + H2O <=> Precursor Z + Diphosphate (R11372, EC 4.6.1.17). Catalysed by cyclic pyranopterin monophosphate synthase: CGLAR1_01360.
Step 3: Precursor Z <=> Molybdopterin. Precursor Z + 2 Thiocarboxy-[sulfur-carrier protein] <=> Molybdopterin + 2 Sulfur-carrier protein (R09395, EC 2.8.1.12). Catalysed by molybdopterin synthase catalytic subunit: CGLAR1_01350.
Step 4: Molybdopterin <=> Adenylated molybdopterin. Reaction R09726.
Step 5: Adenylated molybdopterin <=> Molybdoenzyme molybdenum cofactor. Adenylated molybdopterin + Molybdate <=> Molybdoenzyme molybdenum cofactor + AMP + H2O (R09735, EC 2.10.1.1). Catalysed by molybdopterin molybdotransferase: CGLAR1_01365, CGLAR1_04830, CGLAR1_06355.

[Adenine ribonucleotide degradation, AMP => Urate (module M00958, partly present)]
Step 1: AMP <=> IMP. Reaction R00181.
Step 2: IMP <=> Inosine. IMP + H2O <=> Inosine + Orthophosphate (R01126, EC 3.1.3.5). Catalysed by 5'-nucleotidase: CGLAR1_00125, CGLAR1_02020; 5'-nucleotidase: CGLAR1_10595.
Step 3: From the substrate of step 1: AMP <=> Adenosine. AMP + H2O <=> Adenosine + Orthophosphate (R00183, EC 3.1.3.5). Catalysed by 5'-nucleotidase: CGLAR1_00125, CGLAR1_02020; 5'-nucleotidase: CGLAR1_10595.
Step 4: Adenosine <=> Inosine. Adenosine + H2O <=> Inosine + Ammonia (R01560, EC 3.5.4.4). Catalysed by purine-nucleoside/S-methyl-5'-thioadenosine phosphorylase / adenosine deaminase: CGLAR1_10070.
Step 5: Inosine <=> Hypoxanthine. Inosine + Orthophosphate <=> Hypoxanthine + alpha-D-Ribose 1-phosphate (R01863, EC 2.4.2.1). Catalysed by purine-nucleoside/S-methyl-5'-thioadenosine phosphorylase / adenosine deaminase: CGLAR1_10070.
Step 6: Hypoxanthine <=> Xanthine. Reaction R01768 or R01769.
Step 7: Xanthine <=> Urate. Reaction R02103 or R02107.

[Phenylalanine biosynthesis, chorismate => phenylpyruvate => phenylalanine (module M00024, partly present)]
Step 1: Chorismate <=> Prephenate (R01715, EC 5.4.99.5). Catalysed by chorismate mutase: CGLAR1_04690.
Step 2: Prephenate <=> Phenylpyruvate. Prephenate <=> Phenylpyruvate + H2O + CO2 (R01373, EC 4.2.1.51). Catalysed by prephenate dehydratase: CGLAR1_13935.
Step 3: Phenylpyruvate <=> L-Phenylalanine. L-Phenylalanine + 2-Oxoglutarate <=> Phenylpyruvate + L-Glutamate (R00694, EC 2.6.1.9). Catalysed by histidinol-phosphate aminotransferase: CGLAR1_01395, CGLAR1_09825.

[Tyrosine biosynthesis, chorismate => HPP => tyrosine (module M00025, partly present)]
Step 1: Chorismate <=> Prephenate. Reaction R01715 (CGLAR1_04690), as in step 1 of module M00024.
Step 2: Prephenate <=> 3-(4-Hydroxyphenyl)pyruvate. Prephenate + NAD+ <=> 3-(4-Hydroxyphenyl)pyruvate + CO2 + NADH + H+ (R01728, EC 1.3.1.12). Catalysed by prephenate dehydrogenase: CGLAR1_01425.
Step 3: 3-(4-Hydroxyphenyl)pyruvate <=> L-Tyrosine. L-Tyrosine + 2-Oxoglutarate <=> 3-(4-Hydroxyphenyl)pyruvate + L-Glutamate (R00734, EC 2.6.1.9). Catalysed by histidinol-phosphate aminotransferase: CGLAR1_01395, CGLAR1_09825.

[GABA (gamma-Aminobutyrate) shunt (module M00027, partly present)]
Step 1: L-Glutamate <=> 4-Aminobutanoate. Reaction R00261.
Step 2: 4-Aminobutanoate <=> Succinate semialdehyde. 4-Aminobutanoate + 2-Oxoglutarate <=> Succinate semialdehyde + L-Glutamate (R01648, EC 2.6.1.19). Catalysed by 4-aminobutyrate aminotransferase / (S)-3-amino-2-methylpropionate transaminase / 5-aminovalerate transaminase: CGLAR1_02830.
